Exchange and demand reactions in an organism or community that the file does not name
Subsystem of SRR9275410.asm1 (Gibbons-Lab/2021_microbiome_course_data), a genome-scale metabolic model of an organism or community that the file does not name. It holds 198 reactions.

Boundary reactions, cytosol, leaves the system: P-Cresol; Lipoate (protein bound).

Boundary reactions, extracellular space, both ways: (S)-Propane-1,2-diol; 1,5-Diaminopentane; 2,5-diketo-D-gluconate; 2-Aminoethylphosphonate; 2 methylpropanoic acid; 3 methylbutanoic acid; 4-Aminobutanoate; 4-Amino-5-hydroxymethyl-2-methylpyrimidine; 4-Hydroxy-benzyl alcohol; Trans 4 Hydroxy L proline; 5'-deoxyribose; 5-Methylthio-D-ribose; L-alanine-D-glutamate-meso-2,6-diaminoheptanedioate-D-alanine; Alpha L Arabinan; 3 hydroxy 5Z 8Z tetradecedienic acid; L Arabinitol; L Arabinitol; Acetoacetate; Acetaldehyde; N-Acetyl-D-glucosamine; N-Acetyl-D-mannosamine; N-Acetylneuraminate; R Acetoin; Adenine; 2-Oxoglutarate; Beta-Alanine; Ala L asp L; Ala L glu L; D-Alanine; L-Alanine; N-Acetyl-D-glucosamine(anhydrous)N-Acetylmuramic acid; L-Arabinose; Alpha-L-Arabinan (3 subunits); Arbutin 6-phosphate; Arbutin; L-Arginine; L-Asparagine; L-Aspartate; Biotin; Benzoate; Calcium; Cellobiose; Cys Gly; Choline; Citrate; Chloride; CO2; Carbon monoxide; Co2+; Creatine cytosol; 4-Cresol; Cytosine; Copper; L-Cysteine; Decanoate (n-C10:0); Dextrin; 4,5-dihydroxy-2,3-pentanedione; Deoxyribose; 1-deoxy-D-xylulose; Enterochelin; Ethanolamine; Fe2+; Iron (Fe3+); Ferrypyoverdine P putida KT2440 specific; Fe-enterobactin; Folate; Formate; N-Formimidoyl-L-glutamate; D-Fructose; L-fuculose; Sn-Glycero-3-phosphocholine; Sn-Glycero-3-phosphoethanolamine; Glycerophosphoglycerol; Glycerophosphoserine; Beta D-Galactose; D-Galactose; Galactitol; D-Glucosamine; D-Glucose; Alpha D-glucose; L-Glutamine; L-Glutamate; Beta-1,3/1,4-glucan (Barley, n=4, Glc beta1->3,4 Glc); Beta-1,3/1,4-glucan (Barley, n=6, Glc beta1->3,4 Glc); Glutarate; Gly asn L; Gly asp L; Glycine; Gly glu L; Gly pro L C7H12N2O3; D-Glyceraldehyde; Glycine betaine; Glycerol 3-phosphate; Glycerol; Reduced glutathione; Guanine; Hydrogen; H2O; Hydrogen sulfide; H+; L-Histidine; L-Homoserine; Hexanoate (n-C6:0); Hypoxanthine; Isobutanol; L-Isoleucine; Myo-Inositol; Iron bound extracellular staphyloferrin A; Iron bound extracellular staphyloferrin B; Potassium; Lactose; L-Leucine; Lipoate; Laminaribiose; L-Lysine; D-Malate; L-Malate; Maltose; Maltoheptaose; Maltohexaose; Maltotriose; Maltotetraose; D-Mannose; Melibiose; Methanol; Met L ala L C8H16N2O3S; D-Methionine; L-Methionine; L methionine R oxide; L Methionine S oxide; L-methionine-R-sulfoxide; L-Methionine Sulfoxide; Magnesium; S-Methyl-L-methionine; Manganese; D-Mannitol 1-phosphate; D-Mannitol; Molybdate; Methanesulfonate; Ammonium; Nitrite; Nitrate; O2; Octanoate (n-C8:0); Ornithine; Oxalate; Phenylacetaldehyde; Phenylethyl alcohol; Phenethylamine; L-Phenylalanine.

Boundary reactions, extracellular space, both ways: Phosphate; Propionate (n-C3:0); Propanoyl phosphate; Diphosphate; L-Proline; Proline-histidine-glutamine tripeptide; Putrescine; Pyoverdine P putida specific; Raffinose; D-Ribose; Riboflavin C17H20N4O6; L-Rhamnose; Sulfur; Salmochelin-S4; Salmochelin-S4-Fe-III; D-Sorbitol; D-Serine; L-Serine; Serine-glutamine-glycine tripeptide; Shikimate; Sulfite; Sulfate; Spermidine; Staphyloferrin A; Staphyloferrin B; Succinate; Sucrose; L-tartrate; Tetrathionate; L-Threonine; Trehalose; L-Tryptophan; Thiosulfate; L-Tyrosine; Undecaprenyl diphosphate; Undecaprenyl phosphate; Uracil; Urea; Uridine; L-Valine; Xanthine; Xylotriose; D-Xylose; Xylan (4 backbone units, 1 glcur side chain); Xylobiose; Zinc.